iHL622 (Lactobacillus_reuteri_MM41A_GEM): Cofactor and Prosthetic Group Biosynthesis
Organism: Limosilactobacillus reuteri MM4-1A
78 reactions and 76 genes.
The model file names no subsystems; reactions are grouped by the subsystem or pathway that their identifiers have in BiGG, VMH, KEGG or MetaCyc, so a group may be only a fragment of its pathway.

reaction | equation | compartment | EC | gene rule | PMID
Adenosyl cobinamide kinase | Adenosyl cobinamide + ATP -> Adenosyl cobinamide phosphate + ADP + H+ | cytosol | 2.7.1.156 | MBLCLPDI_01855 | -
Adenosyl cobinamide phosphate guanyltransferase | Adenosyl cobinamide phosphate + GTP + H+ -> Adenosine-GDP-cobinamide + Diphosphate | cytosol | 2.7.7.62 | MBLCLPDI_01855 | -
S-adenosylmethione:2-demthylmenaquinole methyltransferase (menaquinone 8) | 2-Demethylmenaquinol 8 + S-Adenosyl-L-methionine -> S-Adenosyl-L-homocysteine + H+ + Menaquinol 8 | cytosol | 2.1.1.163 | MBLCLPDI_01207 | -
S-adenosylmethione:2-demethylmenaquinone methyltransferase | 2-Demethylmenaquinone 8 + S-Adenosyl-L-methionine -> S-Adenosyl-L-homocysteine + H+ + Menaquinone 8 | cytosol | - | MBLCLPDI_01207 | -
4-(cytidine 5'-diphospho)-2-C-methyl-D-erythritol kinase | 4-(cytidine 5'-diphospho)-2-C-methyl-D-erythritol + ATP -> 2-phospho-4-(cytidine 5'-diphospho)-2-C-methyl-D-erythritol + ADP + H+ | cytosol | 2.7.1.148 | MBLCLPDI_00233 | -
3,4-Dihydroxy-2-butanone-4-phosphate synthase | D-Ribulose 5-phosphate -> 3,4-dihydroxy-2-butanone 4-phosphate + Formate + H+ | cytosol | 4.1.99.12 | MBLCLPDI_00966 | -
Riboflavin synthase | 4-(1-D-Ribitylamino)-5-aminouracil + 3,4-dihydroxy-2-butanone 4-phosphate -> 6,7-Dimethyl-8-(1-D-ribityl)lumazine + 2 H2O + Phosphate | cytosol | 2.5.1.78, 2.5.1.9 | MBLCLPDI_00965 or MBLCLPDI_00967 | -
Riboflavin synthase | 2 6,7-Dimethyl-8-(1-D-ribityl)lumazine -> 4-(1-D-Ribitylamino)-5-aminouracil + Riboflavin | cytosol | 2.5.1.9 | MBLCLPDI_00967 or MBLCLPDI_00965 | -
flavin reductase | H+ + NADPH + Riboflavin -> NADP+ + Reduced riboflavin | cytosol | 1.5.1.30, 1.5.1.41 | MBLCLPDI_01718 | -
Riboflavin kinase | ATP + Riboflavin -> ADP + FMN + H+ | cytosol | 2.7.1.26 | MBLCLPDI_00787 or MBLCLPDI_00787 | -
FMN adenylyltransferase | ATP + FMN + H+ -> FAD + Diphosphate | cytosol | 2.7.7.2 | MBLCLPDI_00787 or MBLCLPDI_00787 | -
Dihydropteroate synthase | 4-Aminobenzoate + 6-hydroxymethyl-dihydropterin pyrophosphate -> Dihydropteroate + Diphosphate | cytosol | 2.5.1.15 | MBLCLPDI_01411 | -
Dihydrofolate synthase | ATP + Dihydropteroate + L-Glutamate -> ADP + 7,8-Dihydrofolate + H+ + Phosphate | cytosol | 6.3.2.12, 6.3.2.17 | MBLCLPDI_00560 or MBLCLPDI_01413 | -
dihydrofolate reductase | 7,8-Dihydrofolate + H+ + NADPH <-> NADP+ + 5,6,7,8-Tetrahydrofolate | cytosol | 1.5.1.3 | MBLCLPDI_00858 | -
2-dehydropantoate 2-reductase | 2-Dehydropantoate + H+ + NADPH <-> NADP+ + (R)-Pantoate | cytosol | 1.1.1.169 | ((MBLCLPDI_02031 or (MBLCLPDI_00402 or MBLCLPDI_02031)) or (MBLCLPDI_02031 or MBLCLPDI_00379)) or (MBLCLPDI_02031 or MBLCLPDI_02031) | -
Ferrochelatase | Fe2+ + Protoporphyrin -> 2 H+ + Protoheme | cytosol | 4.99.1.1 | MBLCLPDI_01705 or MBLCLPDI_01712 or MBLCLPDI_01705 | -
GDP diphosphokinase | ATP + GDP -> AMP + H+ + Guanosine 3',5'-bis(diphosphate) | cytosol | 2.7.6.5 | MBLCLPDI_00809 or MBLCLPDI_00809 | -
Guanosine-3',5'-bis(diphosphate) 3'-diphosphatase | H2O + Guanosine 3',5'-bis(diphosphate) -> GDP + Diphosphate | cytosol | 3.1.7.2 | MBLCLPDI_00809 | -
glutamate-cysteine ligase | ATP + L-Cysteine + L-Glutamate -> ADP + gamma-L-Glutamyl-L-cysteine + H+ + Phosphate | cytosol | 6.3.2.2 | MBLCLPDI_00066 or MBLCLPDI_01546 | -
glutathione synthase | ATP + gamma-L-Glutamyl-L-cysteine + Glycine -> ADP + Reduced glutathione + H+ + Phosphate | cytosol | 6.3.2.3 | MBLCLPDI_00066 | -
Glutathione oxidoreductase | Oxidized glutathione + H+ + NADPH <-> 2 Reduced glutathione + NADP+ | cytosol | 1.8.1.7 | MBLCLPDI_01561 or MBLCLPDI_01561 or MBLCLPDI_01561 or MBLCLPDI_01561 | -
GTP cyclohydrolase I | GTP + H2O -> 2-Amino-4-hydroxy-6-(erythro-1,2,3-trihydroxypropyl)dihydropteridine triphosphate + Formate + H+ | cytosol | 3.5.4.16 | MBLCLPDI_01414 | -
Dihydroneopterin triphosphate pyrophosphatase | 2-Amino-4-hydroxy-6-(erythro-1,2,3-trihydroxypropyl)dihydropteridine triphosphate + H2O -> Dihydroneopterin monophosphate + H+ + Diphosphate | cytosol | 3.6.1.67 | MBLCLPDI_01412 | -
GTP cyclohydrolase II (25drapp) | GTP + 3 H2O -> 2,5-Diamino-6-(ribosylamino)-4-(3H)-pyrimidinone 5'-phosphate + Formate + 2 H+ + Diphosphate | cytosol | 3.5.4.25 | MBLCLPDI_00966 | -
Diaminohydroxyphosphoribosylaminopryrimidine deaminase (25drapp) | 2,5-Diamino-6-(ribosylamino)-4-(3H)-pyrimidinone 5'-phosphate + H2O + H+ -> 5-Amino-6-(5'-phosphoribosylamino)uracil + Ammonium | cytosol | 3.5.4.26 | MBLCLPDI_00964 | -
5-amino-6-(5-phosphoribosylamino)uracil reductase | 5-Amino-6-(5'-phosphoribosylamino)uracil + H+ + NADPH -> 5-Amino-6-(5'-phosphoribitylamino)uracil + NADP+ | cytosol | 1.1.1.193 | MBLCLPDI_00964 | -
Pyrimidine phosphatase | 5-Amino-6-(5'-phosphoribitylamino)uracil + H2O -> 4-(1-D-Ribitylamino)-5-aminouracil + Phosphate | cytosol | 3.1.3.104, 3.1.3.- | MBLCLPDI_01058 or MBLCLPDI_01373 | -
GTP diphosphokinase | ATP + GTP -> AMP + Guanosine 3'-diphosphate 5'-triphosphate + H+ | cytosol | 2.7.6.5 | (MBLCLPDI_00062 or MBLCLPDI_00648 or MBLCLPDI_00809) or (MBLCLPDI_00648 or MBLCLPDI_00648 or MBLCLPDI_00809) | -
Guanosine 3'-diphosphate 5'-triphosphate 3'-diphosphatase | Guanosine 3'-diphosphate 5'-triphosphate + H2O -> GTP + Diphosphate | cytosol | 3.1.7.2 | MBLCLPDI_00809 | -
Hydroxyethylthiazole kinase | 4-Methyl-5-(2-hydroxyethyl)-thiazole + ATP -> 4-Methyl-5-(2-phosphoethyl)-thiazole + ADP + H+ | cytosol | 2.7.1.50 | MBLCLPDI_01138 | -
Thiamine-phosphate diphosphorylase | 2-Methyl-4-amino-5-hydroxymethylpyrimidine diphosphate + 4-Methyl-5-(2-phosphoethyl)-thiazole + H+ -> Diphosphate + Thiamin monophosphate | cytosol | 2.5.1.3 | MBLCLPDI_01140 | -
Hydroxymethylpyrimidine kinase (ATP) | 4-Amino-5-hydroxymethyl-2-methylpyrimidine + ATP -> 4-Amino-2-methyl-5-phosphomethylpyrimidine + ADP + H+ | cytosol | 2.7.1.49 | (MBLCLPDI_01406 or MBLCLPDI_01139) or (MBLCLPDI_01139 or MBLCLPDI_01406) | -
Phosphomethylpyrimidine kinase | 4-Amino-2-methyl-5-phosphomethylpyrimidine + ATP -> 2-Methyl-4-amino-5-hydroxymethylpyrimidine diphosphate + ADP | cytosol | 2.7.4.7 | MBLCLPDI_01406 or MBLCLPDI_01139 | -
Isopentenyl-diphosphate D-isomerase | Isopentenyl diphosphate <-> Dimethylallyl diphosphate | cytosol | 5.3.3.2 | MBLCLPDI_00999 | -
Dimethylallyltranstransferase | Dimethylallyl diphosphate + Isopentenyl diphosphate -> Geranyl diphosphate + Diphosphate | cytosol | 2.5.1.1 | MBLCLPDI_01313 or MBLCLPDI_01211 | -
Geranyltranstransferase | Geranyl diphosphate + Isopentenyl diphosphate -> Farnesyl diphosphate + Diphosphate | cytosol | 2.5.1.10 | MBLCLPDI_01313 or MBLCLPDI_01211 | -
Octaprenyl pyrophosphate synthase | Farnesyl diphosphate + 5 Isopentenyl diphosphate -> All-trans-Octaprenyl diphosphate + 5 Diphosphate | cytosol | 2.5.1.90 | MBLCLPDI_01211 | -
Undecaprenyl diphosphate synthase | Farnesyl diphosphate + 8 Isopentenyl diphosphate -> 8 Diphosphate + Undecaprenyl diphosphate | cytosol | 2.5.1.-, 2.5.1.31 | ((MBLCLPDI_01211 and MBLCLPDI_00775) or (MBLCLPDI_01211 or MBLCLPDI_00775 or MBLCLPDI_01313)) or (MBLCLPDI_01211 and MBLCLPDI_01211 and MBLCLPDI_00775) | -
Lipoate-ATP adenylate transferase | ATP + Lipoate -> Lipoyl-AMP + Diphosphate | cytosol | 6.3.1.20, 2.7.7.63 | MBLCLPDI_01833 | -
Molybdenum cofactor synthase | 2 H+ + Molybdate + Adenylated molybdopterin -> AMP + Copper + H2O + Molybdenum cofactor | cytosol | - | MBLCLPDI_01106 | -
molybdopterin synthase | Cyclic pyranopterin monophosphate + Copper + 2 MoaD Protein with thiocarboxylate -> 5 H+ + 2 MoaD Protein with carboxylate + molybdopterin | cytosol | - | MBLCLPDI_01116 and MBLCLPDI_01117 | -
NAD diphosphatase | H2O + NAD+ -> AMP + 2 H+ + NMN | cytosol | 3.6.1.9, 3.6.1.22 | MBLCLPDI_00872 or MBLCLPDI_01596 | -
Nicotinamide-nucleotide adenylyltransferase | ATP + H+ + NMN -> NAD+ + Diphosphate | cytosol | 2.7.7.1, 2.7.7.18 | (MBLCLPDI_01370 or MBLCLPDI_01370) or (MBLCLPDI_01847 or MBLCLPDI_01370) | -
NAD kinase | ATP + NAD+ -> ADP + H+ + NADP+ | cytosol | 2.7.1.23 | MBLCLPDI_00649 or MBLCLPDI_00902 | -
NAD synthase (nh3) | ATP + Deamino-NAD+ + Ammonium -> AMP + H+ + NAD+ + Diphosphate | cytosol | 6.3.5.1, 6.3.1.5 | MBLCLPDI_00311 | -
Nicotinate-nucleotide dimethylbenzimidazole phosphoribosyltransferase | Adenine + Nicotinate D-ribonucleotide -> H+ + Nicotinate + adenine ribotide phosphate (7-(5-phospho-α-D-ribosyl)adenine) | cytosol | 2.4.2.21 | MBLCLPDI_01851 | -
3-Oxo-glutaryl-[ACP] methyl ester reductase | H+ + NADPH + 3-Oxo-glutaryl-[acyl-carrier protein] methyl ester -> 3-Hydroxyglutaryl-[acyl-carrier protein] methyl ester + NADP+ | cytosol | - | MBLCLPDI_01084 | -
3-Oxo-glutaryl-[ACP] methyl ester dehydratase | 3-Hydroxyglutaryl-[acyl-carrier protein] methyl ester -> Enoylglutaryl-[acyl-carrier protein] methyl ester + H2O | cytosol | 4.2.1.59 | MBLCLPDI_01081 | -
3-Oxo-pimeloyl-[ACP] methyl ester dehydratase | 3-Hydroxypimeloyl-[acyl-carrier protein] methyl ester -> Enoylpimeloyl-[acyl-carrier protein] methyl ester + H2O | cytosol | 4.2.1.59 | MBLCLPDI_01081 | -
Pantothenate kinase | ATP + (R)-Pantothenate -> D-4'-Phosphopantothenate + ADP + H+ | cytosol | 2.7.1.33 | MBLCLPDI_01775 | -
Phosphopantothenate-cysteine ligase | D-4'-Phosphopantothenate + CTP + L-Cysteine -> N-((R)-4-Phosphopantothenoyl)-L-cysteine + CMP + H+ + Diphosphate | cytosol | 6.3.2.5 | MBLCLPDI_01306 | -
Phosphopantothenoylcysteine decarboxylase | N-((R)-4-Phosphopantothenoyl)-L-cysteine + H+ -> CO2 + Pantetheine 4'-phosphate | cytosol | 4.1.1.36 | MBLCLPDI_01306 | -
Pantetheine-phosphate adenylyltransferase | ATP + H+ + Pantetheine 4'-phosphate <-> Dephospho-CoA + Diphosphate | cytosol | 2.7.7.3 | MBLCLPDI_00723 | -
Dephospho-CoA kinase | ATP + Dephospho-CoA -> ADP + CoA + H+ | cytosol | 2.7.1.24 | MBLCLPDI_01380 | -
pyridoxal kinase (Pyridoxamine) | ATP + Pyridoxamine -> ADP + H+ + Pyridoxamine 5'-phosphate | cytosol | 2.7.1.35 | MBLCLPDI_01139 | -
O-succinylbenzoate-CoA ligase | ATP + CoA + O-Succinylbenzoate -> AMP + Diphosphate + O-Succinylbenzoyl-CoA | cytosol | 6.2.1.26 | MBLCLPDI_00974 | -
Naphthoate synthase | O-Succinylbenzoyl-CoA -> CoA + 1,4-Dihydroxy-2-naphthoate | cytosol | 4.1.3.36 | MBLCLPDI_00973 | -
D-alanine transaminase | D-Alanine + Pyridoxal 5'-phosphate -> Pyridoxamine 5'-phosphate + Pyruvate | cytosol | - | MBLCLPDI_00504 or check_rea_notes_for_genes_missing | -
1-deoxy-D-xylulose 5-phosphate synthase | Glyceraldehyde 3-phosphate + H+ + Pyruvate -> CO2 + 1-deoxy-D-xylulose 5-phosphate | cytosol | 2.2.1.7 | MBLCLPDI_01177 or MBLCLPDI_01045 | -
Alanine transaminase | L-Alanine + Pyridoxal 5'-phosphate -> Pyridoxamine 5'-phosphate + Pyruvate | cytosol | - | check_rea_notes_for_genes_missing or MBLCLPDI_00504 | -
Glutamate-1-semialdehyde aminotransferase | L-Glutamate 1-semialdehyde <-> 5-Amino-4-oxopentanoate | cytosol | 5.4.3.8 | MBLCLPDI_01856 | -
Porphobilinogen synthase | 2 5-Amino-4-oxopentanoate -> 2 H2O + H+ + Porphobilinogen | cytosol | 4.2.1.24 | MBLCLPDI_01857 | -
Hydroxymethylbilane synthase | H2O + 4 Porphobilinogen -> Hydroxymethylbilane + 4 Ammonium | cytosol | 2.5.1.61, 4.3.1.8 | MBLCLPDI_01858 | -
uroporphyrinogen-III synthase | Hydroxymethylbilane -> H2O + Uroporphyrinogen III | cytosol | 4.2.1.75 | MBLCLPDI_01852 | -
Uroporphyrinogen methyltransferase | 2 S-Adenosyl-L-methionine + Uroporphyrinogen III -> 2 S-Adenosyl-L-homocysteine + Dihydrosirohydrochlorin + H+ | cytosol | 2.1.1.107 | MBLCLPDI_01868 | -
Sirohydrochlorin dehydrogenase (NAD) | Dihydrosirohydrochlorin + NAD+ -> H+ + NADH + Sirohydrochlorin | cytosol | 1.3.1.76 | MBLCLPDI_01868 or MBLCLPDI_01860 | -
Glutamyl-tRNA reductase | L-Glutamyl-tRNA(Glu) + H+ + NADPH -> L-Glutamate 1-semialdehyde + NADP+ + TRNA (Glu) | cytosol | 1.2.1.70 | MBLCLPDI_01859 | -
Glutamyl tRNA synthetase | ATP + L-Glutamate + TRNA (Glu) -> AMP + L-Glutamyl-tRNA(Glu) + Diphosphate | cytosol | 6.1.1.-, 6.1.1.24, 6.1.1.17 | MBLCLPDI_01336 | -
ISC [2Fe-2S] regeneration | [2Fe-1S] desulfurated iron-sulfur cluster + IscS with bound sulfur + IscU scaffold protein -> 4 H+ + IscS sulfur acceptor protein + IscU with bound [2Fe-2S] cluster | cytosol | - | MBLCLPDI_00980 and MBLCLPDI_00685 | -
ISC Cysteine desulfuration | L-Cysteine + IscS sulfur acceptor protein -> L-Alanine + IscS with bound sulfur | cytosol | - | MBLCLPDI_00685 | -
ISC [2Fe-2S] Synthesis | FADH2 + 2 Fe2+ + 2 IscS with bound sulfur + IscU scaffold protein -> FAD + 6 H+ + 2 IscS sulfur acceptor protein + IscU with bound [2Fe-2S] cluster | cytosol | - | MBLCLPDI_00685 and MBLCLPDI_00980 | -
pyridoxal kinase (Pyridoxal) | ATP + Pyridoxal -> ADP + H+ + Pyridoxal 5'-phosphate | cytosol | 2.7.1.35 | MBLCLPDI_01139 | -
Pyridoxal 5-phosphate phosphatase | H2O + Pyridoxal 5'-phosphate -> Phosphate + Pyridoxal | cytosol | 3.1.3.74 | MBLCLPDI_00241 or MBLCLPDI_00241 or MBLCLPDI_00986 or MBLCLPDI_00614 | -
SUF [2Fe-2S] regeneration | [2Fe-1S] desulfurated iron-sulfur cluster + ATP + H2O + SufBCD scaffold complex + SufSE with bound sulfur -> ADP + 5 H+ + Phosphate + SufBCD with bound [2Fe-2S] cluster + SufSE sulfur acceptor complex | cytosol | - | MBLCLPDI_00981 and check_rea_notes_for_genes_missing and MBLCLPDI_00979 and MBLCLPDI_00977 and MBLCLPDI_00981 | -
SUF [2Fe-2S] Synthesis II | ATP + FADH2 + 2 Fe2+ + H2O + SufBCD with bound [2Fe-2S] cluster + 2 SufSE with bound sulfur -> ADP + FAD + 7 H+ + Phosphate + SufBCD with two bound [2Fe-2S] clusters + 2 SufSE sulfur acceptor complex | cytosol | - | MBLCLPDI_00977 and MBLCLPDI_00981 and MBLCLPDI_00979 and MBLCLPDI_00981 and check_rea_notes_for_genes_missing | -
SUF [4Fe-4S] Reduction | FADH2 + 2 H+ + SufBCD with two bound [2Fe-2S] clusters -> FAD + SufBCD with bound [4Fe-4S] cluster | cytosol | - | MBLCLPDI_00981 and MBLCLPDI_00977 and MBLCLPDI_00981 | -
SUF Cysteine desulfuration | L-Cysteine + SufSE sulfur acceptor complex -> L-Alanine + SufSE with bound sulfur | cytosol | - | MBLCLPDI_00979 and check_rea_notes_for_genes_missing | -
SUF [2Fe-2S] Synthesis | ATP + FADH2 + 2 Fe2+ + H2O + SufBCD scaffold complex + 2 SufSE with bound sulfur -> ADP + FAD + 7 H+ + Phosphate + SufBCD with bound [2Fe-2S] cluster + 2 SufSE sulfur acceptor complex | cytosol | - | MBLCLPDI_00977 and MBLCLPDI_00981 and MBLCLPDI_00979 and MBLCLPDI_00981 and check_rea_notes_for_genes_missing | -

Genes: MBLCLPDI_01855, MBLCLPDI_00504, check_rea_notes_for_genes_missing, MBLCLPDI_01207, MBLCLPDI_00964, MBLCLPDI_00233, MBLCLPDI_00966, MBLCLPDI_00858, MBLCLPDI_00560, MBLCLPDI_01413, MBLCLPDI_01411, MBLCLPDI_01313, MBLCLPDI_01211, MBLCLPDI_01412, MBLCLPDI_01380, MBLCLPDI_02031, MBLCLPDI_00402, MBLCLPDI_00379, MBLCLPDI_01177, MBLCLPDI_01045, MBLCLPDI_01705, MBLCLPDI_01712, MBLCLPDI_01718, MBLCLPDI_00787, MBLCLPDI_01856, MBLCLPDI_00809, MBLCLPDI_00066, MBLCLPDI_01546, MBLCLPDI_01859, MBLCLPDI_01336, MBLCLPDI_01561, MBLCLPDI_01414, MBLCLPDI_00062, MBLCLPDI_00648, MBLCLPDI_01138, MBLCLPDI_01858, MBLCLPDI_01406, MBLCLPDI_01139, MBLCLPDI_00980, MBLCLPDI_00685, MBLCLPDI_00999, MBLCLPDI_01833, MBLCLPDI_01106, MBLCLPDI_01116, MBLCLPDI_01117, MBLCLPDI_00872, MBLCLPDI_01596, MBLCLPDI_00649, MBLCLPDI_00902, MBLCLPDI_00311, MBLCLPDI_01370, MBLCLPDI_01847, MBLCLPDI_01851, MBLCLPDI_00973, MBLCLPDI_01081, MBLCLPDI_01084, MBLCLPDI_01058, MBLCLPDI_01373, MBLCLPDI_01775, MBLCLPDI_01857, MBLCLPDI_01306, MBLCLPDI_00723, MBLCLPDI_00241, MBLCLPDI_00986, MBLCLPDI_00614, MBLCLPDI_00965, MBLCLPDI_00967, MBLCLPDI_00981, MBLCLPDI_00979, MBLCLPDI_00977, MBLCLPDI_01868, MBLCLPDI_01860, MBLCLPDI_00974, MBLCLPDI_01140, MBLCLPDI_00775, MBLCLPDI_01852